# Folate Biosynthesis (SMP0428063)

Organism: Bacteroides xylanisolvens SD CC 2a
Category: Metabolite Pathway / Metabolic
Propagated by homology from SMP0000925

## Summary
The biosynthesis of folic acid begins as a product of purine nucleotides de novo biosynthesis pathway. Purine nucleotides are involved in a reaction with water through a GTP cyclohydrolase 1 protein complex, resulting in a hydrogen ion, formic acid and 7,8-dihydroneopterin 3-triphosphate. The latter compound is dephosphorylated through a dihydroneopterin triphosphate pyrophosphohydrolase resulting in the release of a pyrophosphate, hydrogen ion and 7,8-dihydroneopterin 3-phosphate. The latter product reacts with water spontaneously resulting in the release of a phosphate and a 7,8 -dihydroneopterin. 7,8 -dihydroneopterin reacts with a dihydroneopterin aldolase, releasing a glycoaldehyde and 6-hydroxymethyl-7,9-dihydropterin. Continuing, 6-hydroxymethyl-7,9-dihydropterin is phosphorylated with a ATP-driven 6-hydroxymethyl-7,8-dihydropterin pyrophosphokinase resulting in a (2-amino-4-hydroxy-7,8-dihydropteridin-6-yl)methyl diphosphate. Chorismate is metabolized by reacting with L-glutamine through a 4-amino-4-deoxychorismate synthase resulting in L-glutamic acid and 4-amino-4-deoxychorismate. The latter product is then catalyzed via an aminodeoxychorismate lyase resulting in pyruvic acid, hydrogen ion and p-aminobenzoic acid. (2-amino-4-hydroxy-7,8-dihydropteridin-6-yl)methyl diphosphate and p-aminobenzoic acid react with the help of a dihydropteroate synthase resulting in pyrophosphate and 7,8-dihydropteroic acid. This compound then reacts with L-glutamic acid through an ATP driven bifunctional folylpolyglutamate synthease / dihydrofolate synthease resulting in a 7,8-dihydrofolate monoglutamate. 7,8-dihydrofolate monoglutamate is then reduced via a NADPH mediated dihydrofolate reductase resulting in a tetrahydrofate which will continue and become a metabolite of the folate pathway